A KEGG organism pathway
Organism: Streptomyces coralus (Prokaryotes > Bacteria > Actinomycetota > Streptomyces) (part 1 of 3)
Genes are placed on KEGG's reference pathway by orthology. The organism may not use every step.

[Reaction sequence 1]
Step 1: beta-D-Glucose 6-phosphate <=> D-Glucono-1,5-lactone 6-phosphate. beta-D-Glucose 6-phosphate + NADP+ <=> D-Glucono-1,5-lactone 6-phosphate + NADPH + H+ (R02736, EC 1.1.1.363, 1.1.1.49). Catalysed by glucose-6-phosphate 1-dehydrogenase: zwf (QU709_05895), zwf (QU709_33350). Alternatively: beta-D-Glucose 6-phosphate + NAD+ <=> D-Glucono-1,5-lactone 6-phosphate + NADH + H+ (R10907, EC 1.1.1.363). Catalysed by glucose-6-phosphate 1-dehydrogenase: zwf.
Step 2: D-Glucono-1,5-lactone 6-phosphate <=> 6-Phospho-D-gluconate. D-Glucono-1,5-lactone 6-phosphate + H2O <=> 6-Phospho-D-gluconate (R02035, EC 3.1.1.31). Catalysed by 6-phosphogluconolactonase: pgl (QU709_33340); 6-phosphogluconolactonase: QU709_01155.
Step 3: 6-Phospho-D-gluconate <=> D-Ribulose 5-phosphate. 6-Phospho-D-gluconate + NADP+ <=> D-Ribulose 5-phosphate + CO2 + NADPH + H+ (R01528, EC 1.1.1.44). Catalysed by 6-phosphogluconate dehydrogenase: gndA (QU709_03720), gnd (QU709_05910), gnd (QU709_21005). Alternatively: 6-Phospho-D-gluconate + NAD+ <=> D-Ribulose 5-phosphate + CO2 + NADH + H+ (R10221, EC 1.1.1.343). Catalysed by 6-phosphogluconate dehydrogenase: gndA, gnd.
Step 4: D-Ribulose 5-phosphate <=> D-Xylulose 5-phosphate (R01529, EC 5.1.3.1). Catalysed by ribulose-phosphate 3-epimerase: rpe (QU709_36400).
Step 5: From the product of step 3: D-Ribulose 5-phosphate <=> D-Ribose 5-phosphate. D-Ribose 5-phosphate <=> D-Ribulose 5-phosphate (R01056, EC 5.3.1.6). Catalysed by ribose 5-phosphate isomerase B: QU709_28185, QU709_41205.
Step 6: D-Ribose 5-phosphate + D-Xylulose 5-phosphate <=> Sedoheptulose 7-phosphate + D-Glyceraldehyde 3-phosphate. Sedoheptulose 7-phosphate + D-Glyceraldehyde 3-phosphate <=> D-Ribose 5-phosphate + D-Xylulose 5-phosphate (R01641, EC 2.2.1.1). Catalysed by transketolase: tkt (QU709_05885), QU709_06980, tkt (QU709_33360).
Step 7: Sedoheptulose 7-phosphate + D-Glyceraldehyde 3-phosphate <=> D-Erythrose 4-phosphate + D-Fructose 6-phosphate (R08575, EC 2.2.1.2). Catalysed by transaldolase: tal (QU709_05890), QU709_07305, tal (QU709_33355).
Step 8: D-Erythrose 4-phosphate + D-Xylulose 5-phosphate <=> D-Fructose 6-phosphate + D-Glyceraldehyde 3-phosphate. D-Fructose 6-phosphate + D-Glyceraldehyde 3-phosphate <=> D-Erythrose 4-phosphate + D-Xylulose 5-phosphate (R01067, EC 2.2.1.1). Catalysed by transketolase: tkt, QU709_06980.
Step 9: D-Fructose 6-phosphate <=> alpha-D-Glucose 6-phosphate. alpha-D-Glucose 6-phosphate <=> D-Fructose 6-phosphate (R13199, EC 5.3.1.9). Catalysed by glucose-6-phosphate isomerase: pgi (QU709_05905), pgi (QU709_33330).
Step 10: alpha-D-Glucose 6-phosphate <=> beta-D-Glucose 6-phosphate (R02739, EC 5.3.1.9). Catalysed by glucose-6-phosphate isomerase: pgi.

[Reaction sequence 2]
Step 1: L-Aspartate <=> 4-Phospho-L-aspartate. ATP + L-Aspartate <=> ADP + 4-Phospho-L-aspartate (R00480, EC 2.7.2.4). Catalysed by aspartate kinase: QU709_14200, QU709_18855.
Step 2: 4-Phospho-L-aspartate <=> L-Aspartate 4-semialdehyde. L-Aspartate 4-semialdehyde + Orthophosphate + NADP+ <=> 4-Phospho-L-aspartate + NADPH + H+ (R02291, EC 1.2.1.11). Catalysed by aspartate-semialdehyde dehydrogenase: QU709_18850, QU709_28045.
Step 3: L-Aspartate 4-semialdehyde <=> L-2,4-Diaminobutanoate. L-Glutamate + L-Aspartate 4-semialdehyde <=> 2-Oxoglutarate + L-2,4-Diaminobutanoate (R06977, EC 2.6.1.76). Catalysed by diaminobutyrate-2-oxoglutarate transaminase: QU709_10355, ectB (QU709_33875).
Step 4: L-2,4-Diaminobutanoate <=> N(gamma)-Acetyldiaminobutyrate. L-2,4-Diaminobutanoate + Acetyl-CoA <=> N(gamma)-Acetyldiaminobutyrate + CoA (R06978, EC 2.3.1.178). Catalysed by L-2,4-diaminobutyric acid acetyltransferase: ectA (QU709_33880).
Step 5: N(gamma)-Acetyldiaminobutyrate <=> Ectoine. N(gamma)-Acetyldiaminobutyrate <=> H2O + Ectoine (R06979, EC 4.2.1.108). Catalysed by L-ectoine synthase: QU709_09955, QU709_33870.

[Reaction sequence 3]
Step 1: Sulfate <=> Adenylyl sulfate. ATP + Sulfate <=> Diphosphate + Adenylyl sulfate (R00529, EC 2.7.7.4). Catalysed by sulfate adenylyltransferase subunit 1: QU709_07295, QU709_08435; sulfate adenylyltransferase subunit 2: cysD (QU709_07290), cysD (QU709_08430).
Step 2: Adenylyl sulfate <=> 3'-Phosphoadenylyl sulfate. ATP + Adenylyl sulfate <=> ADP + 3'-Phosphoadenylyl sulfate (R00509, EC 2.7.1.25). Catalysed by adenylylsulfate kinase: cysC (QU709_07285), cysC (QU709_08425).
Step 3: 3'-Phosphoadenylyl sulfate <=> Sulfite. Thioredoxin + 3'-Phosphoadenylyl sulfate <=> Thioredoxin disulfide + Sulfite + Adenosine 3',5'-bisphosphate (R02021, EC 1.8.4.8). Catalysed by phosphoadenosine phosphosulfate reductase: QU709_08420.
Step 4: Sulfite <=> Hydrogen sulfide. Hydrogen sulfide + 3 NADP+ + 3 H2O <=> Sulfite + 3 NADPH + 3 H+ (R00858, EC 1.8.1.2). Catalysed by sulfite reductase (NADPH) flavoprotein alpha-component: QU709_09800. Alternatively: Hydrogen sulfide + 6 Oxidized ferredoxin + 3 H2O <=> Sulfite + 6 Reduced ferredoxin + 6 H+ (R00859, EC 1.8.7.1). Catalysed by sulfite reductase (ferredoxin): QU709_08410.

[Reaction sequence 4]
Step 1: Acetyl-CoA <=> Acetyl phosphate. Acetyl-CoA + Orthophosphate <=> CoA + Acetyl phosphate (R00230, EC 2.3.1.8). Catalysed by phosphate acetyltransferase: pta (QU709_12455).
Step 2: Acetyl phosphate <=> Acetate. ATP + Acetate <=> ADP + Acetyl phosphate (R00315, EC 2.7.2.1). Catalysed by acetate kinase: QU709_12460.

[Reaction sequence 5]
Step 1: Phosphoenolpyruvate + CO2 <=> Oxaloacetate. Orthophosphate + Oxaloacetate <=> H2O + Phosphoenolpyruvate + CO2 (R00345, EC 4.1.1.31). Catalysed by phosphoenolpyruvate carboxylase: ppc (QU709_25215).
Step 2: Oxaloacetate <=> (S)-Malate. (S)-Malate + NAD+ <=> Oxaloacetate + NADH + H+ (R00342, EC 1.1.1.37). Catalysed by malate dehydrogenase: QU709_15770.

[Reaction sequence 6 (genes listed for only part of it)]
Step 1: Acetyl-CoA <=> Pyruvate. 2 Reduced ferredoxin + Acetyl-CoA + CO2 + 2 H+ <=> 2 Oxidized ferredoxin + Pyruvate + CoA (R01196, EC 1.2.7.11). Catalysed by 2-oxoglutarate/2-oxoacid ferredoxin oxidoreductase subunit alpha: QU709_16885; 2-oxoglutarate/2-oxoacid ferredoxin oxidoreductase subunit beta: QU709_16890.
Step 2: Pyruvate <=> Phosphoenolpyruvate. ATP + Pyruvate + Orthophosphate <=> AMP + Phosphoenolpyruvate + Diphosphate (R00206, EC 2.7.9.1). Catalysed by pyruvate, orthophosphate dikinase: ppdK (QU709_29060).
Step 3: Phosphoenolpyruvate <=> Oxaloacetate. Reaction R00345 (ppc), as in step 1 of reaction sequence 5.
- Alternative to steps 2-3: Pyruvate <=> Oxaloacetate. ATP + Pyruvate + HCO3- <=> ADP + Orthophosphate + Oxaloacetate (R00344, EC 6.4.1.1). Catalysed by pyruvate carboxylase: QU709_39440.
Step 4: Oxaloacetate <=> (S)-Malate. Reaction R00342 (QU709_15770), as in step 2 of reaction sequence 5.
Step 5: (S)-Malate <=> Fumarate. (S)-Malate <=> Fumarate + H2O (R01082, EC 4.2.1.2). Catalysed by fumarate hydratase, class I: QU709_14365; fumarate hydratase, class II: QU709_14370.
Step 6: Fumarate <=> Succinate. Quinone + Succinate <=> Hydroquinone + Fumarate (R02164, EC 1.3.5.1). Catalysed by succinate dehydrogenase flavoprotein subunit: QU709_03410, QU709_04195, QU709_14050, sdhA (QU709_15505); succinate dehydrogenase iron-sulfur subunit: QU709_03405, QU709_14055, QU709_15510; succinate dehydrogenase cytochrome b subunit: QU709_03415, sdhC (QU709_15495); succinate dehydrogenase membrane anchor subunit: QU709_15500.
Step 7: Succinate <=> Succinyl-CoA. ATP + Succinate + CoA <=> ADP + Orthophosphate + Succinyl-CoA (R00405, EC 6.2.1.5). Catalysed by succinyl-CoA synthetase alpha subunit: sucD (QU709_06170), sucD (QU709_15860); succinyl-CoA synthetase beta subunit: sucC (QU709_06175), sucC (QU709_15865).
Step 8: Succinyl-CoA <=> 2-Oxoglutarate. 2 Reduced ferredoxin + Succinyl-CoA + CO2 + 2 H+ <=> 2 Oxidized ferredoxin + 2-Oxoglutarate + CoA (R01197, EC 1.2.7.11, 1.2.7.3). Catalysed by 2-oxoglutarate/2-oxoacid ferredoxin oxidoreductase subunit alpha: QU709_16885; 2-oxoglutarate/2-oxoacid ferredoxin oxidoreductase subunit beta: QU709_16890.
Step 9: 2-Oxoglutarate <=> Isocitrate. Isocitrate + NADP+ <=> 2-Oxoglutarate + CO2 + NADPH + H+ (R00267, EC 1.1.1.42). Catalysed by isocitrate dehydrogenase: QU709_03845.
Step 10: Isocitrate <=> cis-Aconitate. Isocitrate <=> cis-Aconitate + H2O (R01900, EC 4.2.1.3). Catalysed by aconitate hydratase A / 2-methylisocitrate dehydratase: acnA (QU709_09520).
Step 11: cis-Aconitate <=> Citrate. Citrate <=> cis-Aconitate + H2O (R01325, EC 4.2.1.3). Catalysed by aconitate hydratase A / 2-methylisocitrate dehydratase: acnA.
Step 12: Citrate <=> (3S)-Citryl-CoA. Reaction R01322. No gene is listed for this step.
Step 13: (3S)-Citryl-CoA <=> Oxaloacetate + Acetyl-CoA. Reaction R00354. No gene is listed for this step.

[Reaction sequence 7 (genes listed for only part of it)]
Step 1: CO2 + D-Ribulose 1,5-bisphosphate <=> 3-Phospho-D-glycerate. Reaction R00024. No gene is listed for this step.
Step 2: 3-Phospho-D-glycerate <=> 3-Phospho-D-glyceroyl phosphate. ATP + 3-Phospho-D-glycerate <=> ADP + 3-Phospho-D-glyceroyl phosphate (R01512, EC 2.7.2.3). Catalysed by phosphoglycerate kinase: QU709_33305.
Step 3: 3-Phospho-D-glyceroyl phosphate <=> D-Glyceraldehyde 3-phosphate. D-Glyceraldehyde 3-phosphate + Orthophosphate + NAD+ <=> 3-Phospho-D-glyceroyl phosphate + NADH + H+ (R01061, EC 1.2.1.12). Catalysed by glyceraldehyde 3-phosphate dehydrogenase (phosphorylating): gap (QU709_33300), QU709_41560.
Step 4: D-Glyceraldehyde 3-phosphate <=> Glycerone phosphate (R01015, EC 5.3.1.1). Catalysed by triosephosphate isomerase (TIM): tpiA (QU709_33310).
Step 5: D-Glyceraldehyde 3-phosphate + Glycerone phosphate <=> D-Fructose 1,6-bisphosphate. D-Fructose 1,6-bisphosphate <=> Glycerone phosphate + D-Glyceraldehyde 3-phosphate (R01068, EC 4.1.2.13). Catalysed by fructose-bisphosphate aldolase, class II: fbaA (QU709_19130), QU709_41165.
Step 6: D-Fructose 1,6-bisphosphate <=> D-Fructose 6-phosphate. D-Fructose 1,6-bisphosphate + H2O <=> D-Fructose 6-phosphate + Orthophosphate (R00762, EC 3.1.3.11). Catalysed by fructose-1,6-bisphosphatase II: glpX (QU709_14350).
Step 7: D-Fructose 6-phosphate + D-Glyceraldehyde 3-phosphate <=> D-Erythrose 4-phosphate + D-Xylulose 5-phosphate. Reaction R01067 (tkt, QU709_06980), as in step 8 of reaction sequence 1.
Step 8: D-Erythrose 4-phosphate + Glycerone phosphate <=> Sedoheptulose 1,7-bisphosphate. Sedoheptulose 1,7-bisphosphate <=> Glycerone phosphate + D-Erythrose 4-phosphate (R01829, EC 4.1.2.13). Catalysed by fructose-bisphosphate aldolase, class II: fbaA, QU709_41165.
Step 9: From the product of step 7: D-Erythrose 4-phosphate + D-Fructose 6-phosphate <=> Sedoheptulose 7-phosphate + D-Glyceraldehyde 3-phosphate. Reaction R08575 (tal, QU709_07305), as in step 7 of reaction sequence 1.
Step 10: From the product of step 8: Sedoheptulose 1,7-bisphosphate <=> Sedoheptulose 7-phosphate. Reaction R01845. No gene is listed for this step.
Step 11: Sedoheptulose 7-phosphate + D-Glyceraldehyde 3-phosphate <=> D-Ribose 5-phosphate + D-Xylulose 5-phosphate. Reaction R01641 (tkt, QU709_06980), as in step 6 of reaction sequence 1.
Step 12: D-Ribose 5-phosphate <=> D-Ribulose 5-phosphate. Reaction R01056 (QU709_28185, QU709_41205), as in step 5 of reaction sequence 1.
Step 13: From the product of step 11: D-Xylulose 5-phosphate <=> D-Ribulose 5-phosphate. Reaction R01529 (rpe), as in step 4 of reaction sequence 1.
Step 14: D-Ribulose 5-phosphate <=> D-Ribulose 1,5-bisphosphate. Reaction R01523. No gene is listed for this step.

[Reaction sequence 8 (genes listed for only part of it)]
Step 1: L-Lysine <=> 5-Aminopentanamide. L-Lysine + Oxygen <=> 5-Aminopentanamide + CO2 + H2O (R00449, EC 1.13.12.2). Catalysed by lysine 2-monooxygenase: QU709_36470.
Step 2: 5-Aminopentanamide <=> 5-Aminopentanoate. 5-Aminopentanamide + H2O <=> 5-Aminopentanoate + Ammonia (R02273, EC 3.5.1.30). Catalysed by 5-aminopentanamidase: QU709_36465.
Step 3: 5-Aminopentanoate <=> 5-Oxopentanoate. 5-Aminopentanoate + 2-Oxoglutarate <=> 5-Oxopentanoate + L-Glutamate (R02274, EC 2.6.1.48). Catalysed by 4-aminobutyrate aminotransferase / (S)-3-amino-2-methylpropionate transaminase / 5-aminovalerate transaminase: gabT (QU709_11015), gabT (QU709_38985).
Step 4: 5-Oxopentanoate <=> Glutarate. 5-Oxopentanoate + NAD+ + H2O <=> Glutarate + NADH + H+ (R02401, EC 1.2.1.20). Catalysed by succinate-semialdehyde dehydrogenase / glutarate-semialdehyde dehydrogenase: QU709_16070, QU709_37885, QU709_41380, QU709_45400.
Step 5: Glutarate + 2-Oxoglutarate <=> (S)-2-Hydroxyglutarate + Succinate. Reaction R12216. No gene is listed for this step.
Step 6: (S)-2-Hydroxyglutarate <=> 2-Oxoglutarate. (S)-2-Hydroxyglutarate + Quinone <=> 2-Oxoglutarate + Hydroquinone (R12217, EC 1.1.5.13). Catalysed by (S)-2-hydroxyglutarate dehydrogenase: lhgO (QU709_22340).
Step 7: From the product of step 4: Glutarate <=> Glutaryl-CoA. Reaction R13035. No gene is listed for this step.
Step 8: Glutaryl-CoA <=> Crotonoyl-CoA. Glutaryl-CoA + Electron-transferring flavoprotein <=> Crotonoyl-CoA + Reduced electron-transferring flavoprotein + CO2 (R02488, EC 1.3.8.6). Catalysed by glutaryl-CoA dehydrogenase: QU709_01640, QU709_34585, QU709_39000, QU709_45700.
Step 9: Crotonoyl-CoA <=> (S)-3-Hydroxybutanoyl-CoA. (S)-3-Hydroxybutanoyl-CoA <=> Crotonoyl-CoA + H2O (R03026, EC 4.2.1.17). Catalysed by enoyl-CoA hydratase: QU709_12165; 3-hydroxyacyl-CoA dehydrogenase / enoyl-CoA hydratase / 3-hydroxybutyryl-CoA epimerase: QU709_04850.
Step 10: (S)-3-Hydroxybutanoyl-CoA <=> Acetoacetyl-CoA. (S)-3-Hydroxybutanoyl-CoA + NAD+ <=> Acetoacetyl-CoA + NADH + H+ (R01975, EC 1.1.1.35). Catalysed by 3-hydroxyacyl-CoA dehydrogenase / enoyl-CoA hydratase / 3-hydroxybutyryl-CoA epimerase: QU709_04850.
Step 11: Acetoacetyl-CoA <=> Acetyl-CoA. 2 Acetyl-CoA <=> CoA + Acetoacetyl-CoA (R00238, EC 2.3.1.16, 2.3.1.9). Catalysed by acetyl-CoA C-acetyltransferase: QU709_04855, QU709_12600, QU709_25455, QU709_30825, QU709_32720, QU709_42810, QU709_44670; acetyl-CoA acyltransferase: QU709_30825, QU709_32720, QU709_09355, QU709_37140, QU709_44395.

[Reaction sequence 9 (genes listed for only part of it)]
Step 1: Oxaloacetate + Acetyl-CoA <=> Citrate. Citrate + CoA <=> Acetyl-CoA + H2O + Oxaloacetate (R00351, EC 2.3.3.1). Catalysed by citrate synthase: QU709_10180, QU709_10185, QU709_23815, QU709_27480, QU709_38975.
Step 2: Citrate <=> cis-Aconitate. Reaction R01325 (acnA), as in step 11 of reaction sequence 6.
Step 3: cis-Aconitate <=> Isocitrate. Reaction R01900 (acnA), as in step 10 of reaction sequence 6.
Step 4: Isocitrate <=> Oxalosuccinate. Isocitrate + NADP+ <=> Oxalosuccinate + NADPH + H+ (R01899, EC 1.1.1.42). Catalysed by isocitrate dehydrogenase: QU709_03845.
Step 5: Oxalosuccinate <=> 2-Oxoglutarate. Oxalosuccinate <=> 2-Oxoglutarate + CO2 (R00268, EC 1.1.1.42). Catalysed by isocitrate dehydrogenase: QU709_03845.
Step 6: 2-Oxoglutarate <=> L-Glutamate. L-Glutamate + NADP+ + H2O <=> 2-Oxoglutarate + Ammonia + NADPH + H+ (R00248, EC 1.4.1.13, 1.4.1.3). Catalysed by glutamate dehydrogenase (NAD(P)+): QU709_04545; glutamate synthase (NADPH) large chain: gltB (QU709_32680); glutamate synthase (NADPH) small chain: QU709_32685, QU709_33085.
Step 7: L-Glutamate <=> L-threo-3-Methylaspartate. L-threo-3-Methylaspartate <=> L-Glutamate (R00262, EC 5.4.99.1). Catalysed by methylaspartate mutase sigma subunit: QU709_19930; methylaspartate mutase epsilon subunit: QU709_19935.
Step 8: L-threo-3-Methylaspartate <=> Mesaconate. Reaction R03696. No gene is listed for this step.
Step 9: Mesaconate <=> 2-Methylfumaryl-CoA. Reaction R10904. No gene is listed for this step.
Step 10: 2-Methylfumaryl-CoA <=> L-erythro-3-Methylmalyl-CoA. Reaction R05076. No gene is listed for this step.
Step 11: L-erythro-3-Methylmalyl-CoA <=> Glyoxylate. Reaction R00934. No gene is listed for this step.
Step 12: Glyoxylate + Acetyl-CoA <=> L-Malyl-CoA. Reaction R00473. No gene is listed for this step.
Step 13: L-Malyl-CoA <=> (S)-Malate. Reaction R10612. No gene is listed for this step.
Step 14: (S)-Malate <=> Oxaloacetate. Reaction R00342 (QU709_15770), as in step 2 of reaction sequence 5.

[Reaction sequence 10 (genes listed for only part of it)]
Step 1: Phenylacetic acid <=> Phenylacetyl-CoA. ATP + Phenylacetic acid + CoA <=> AMP + Diphosphate + Phenylacetyl-CoA (R02539, EC 6.2.1.30). Catalysed by phenylacetate-CoA ligase: paaK (QU709_42770).
Step 2: Phenylacetyl-CoA <=> 2-(1,2-Epoxy-1,2-dihydrophenyl)acetyl-CoA. Phenylacetyl-CoA + Oxygen + NADPH + H+ <=> 2-(1,2-Epoxy-1,2-dihydrophenyl)acetyl-CoA + H2O + NADP+ (R09838, EC 1.14.13.149). Catalysed by ring-1,2-phenylacetyl-CoA epoxidase subunit PaaA: paaA (QU709_01420); ring-1,2-phenylacetyl-CoA epoxidase subunit PaaB: paaB (QU709_01415); ring-1,2-phenylacetyl-CoA epoxidase subunit PaaC: paaC (QU709_01410); ring-1,2-phenylacetyl-CoA epoxidase subunit PaaD: paaD (QU709_01405); ring-1,2-phenylacetyl-CoA epoxidase subunit PaaE: paaE (QU709_01400).
Step 3: 2-(1,2-Epoxy-1,2-dihydrophenyl)acetyl-CoA <=> 2-Oxepin-2(3H)-ylideneacetyl-CoA (R09837, EC 5.3.3.18). Catalysed by 2-(1,2-epoxy-1,2-dihydrophenyl)acetyl-CoA isomerase: QU709_13860, QU709_23985.
Step 4: 2-Oxepin-2(3H)-ylideneacetyl-CoA <=> 3-Oxo-5,6-dehydrosuberyl-CoA semialdehyde. Reaction R09836. No gene is listed for this step.
Step 5: 3-Oxo-5,6-dehydrosuberyl-CoA semialdehyde <=> 3-Oxo-5,6-dehydrosuberyl-CoA. Reaction R09820. No gene is listed for this step.
Step 6: 3-Oxo-5,6-dehydrosuberyl-CoA <=> 5-Carboxy-2-pentenoyl-CoA. 3-Oxo-5,6-dehydrosuberyl-CoA + CoA <=> 5-Carboxy-2-pentenoyl-CoA + Acetyl-CoA (R09839, EC 2.3.1.223). Catalysed by 2-(1,2-epoxy-1,2-dihydrophenyl)acetyl-CoA isomerase: QU709_13860, QU709_23985.
Step 7: 5-Carboxy-2-pentenoyl-CoA <=> (3S)-3-Hydroxyadipyl-CoA. 5-Carboxy-2-pentenoyl-CoA + H2O <=> (3S)-3-Hydroxyadipyl-CoA (R06942, EC 4.2.1.17). Catalysed by enoyl-CoA hydratase: QU709_12165; 3-hydroxyacyl-CoA dehydrogenase / enoyl-CoA hydratase / 3-hydroxybutyryl-CoA epimerase: QU709_04850.
Step 8: (3S)-3-Hydroxyadipyl-CoA <=> 3-Oxoadipyl-CoA. (3S)-3-Hydroxyadipyl-CoA + NAD+ <=> 3-Oxoadipyl-CoA + NADH + H+ (R06941, EC 1.1.1.157, 1.1.1.35). Catalysed by 3-hydroxybutyryl-CoA dehydrogenase: QU709_01625, QU709_07130, QU709_12680, QU709_20800, QU709_35665, QU709_39005; 3-hydroxyacyl-CoA dehydrogenase / enoyl-CoA hydratase / 3-hydroxybutyryl-CoA epimerase: QU709_04850.
Step 9: 3-Oxoadipyl-CoA <=> Succinyl-CoA. Succinyl-CoA + Acetyl-CoA <=> CoA + 3-Oxoadipyl-CoA (R00829, EC 2.3.1.16). Catalysed by acetyl-CoA acyltransferase: QU709_30825, QU709_32720, QU709_09355, QU709_37140, QU709_44395.

[Reaction sequence 11]
Step 1: 5-Amino-6-(1-D-ribitylamino)uracil <=> 5-Amino-5-(4-hydroxybenzyl)-6-(D-ribitylimino)-5,6-dihydrouracil. 5-Amino-6-(1-D-ribitylamino)uracil + L-Tyrosine + S-Adenosyl-L-methionine <=> 5-Amino-5-(4-hydroxybenzyl)-6-(D-ribitylimino)-5,6-dihydrouracil + Iminoglycine + L-Methionine + 5'-Deoxyadenosine (R12161, EC 2.5.1.147). Catalysed by FO synthase: QU709_24225.
Step 2: 5-Amino-5-(4-hydroxybenzyl)-6-(D-ribitylimino)-5,6-dihydrouracil <=> 7,8-Didemethyl-8-hydroxy-5-deazariboflavin. 5-Amino-5-(4-hydroxybenzyl)-6-(D-ribitylimino)-5,6-dihydrouracil + S-Adenosyl-L-methionine <=> 7,8-Didemethyl-8-hydroxy-5-deazariboflavin + Ammonia + L-Methionine + 5'-Deoxyadenosine (R12162, EC 4.3.1.32). Catalysed by FO synthase: QU709_24225.
Step 3: New starting compound: (2S)-2-Phospholactate <=> (2S)-Lactyl-2-diphospho-5'-guanosine. (2S)-2-Phospholactate + GTP <=> (2S)-Lactyl-2-diphospho-5'-guanosine + Diphosphate (R09397, EC 2.7.7.68). Catalysed by 2-phospho-L-lactate/phosphoenolpyruvate guanylyltransferase: cofC (QU709_11485).
Step 4: (2S)-Lactyl-2-diphospho-5'-guanosine + 7,8-Didemethyl-8-hydroxy-5-deazariboflavin <=> Coenzyme F420-0. 7,8-Didemethyl-8-hydroxy-5-deazariboflavin + (2S)-Lactyl-2-diphospho-5'-guanosine <=> Coenzyme F420-0 + GMP (R09398, EC 2.7.8.28). Catalysed by LPPG:FO 2-phospho-L-lactate transferase: cofD (QU709_25815).
Step 5: Coenzyme F420-0 <=> Coenzyme F420-1. Coenzyme F420-0 + GTP + L-Glutamate <=> Coenzyme F420-1 + GDP + Orthophosphate (R09399, EC 6.3.2.31). Catalysed by dehydro coenzyme F420 reductase / coenzyme F420-0:L-glutamate ligase / coenzyme F420-1:gamma-L-glutamate ligase: QU709_25810.
Step 6: Coenzyme F420-1 <=> Coenzyme F420. Coenzyme F420-1 + GTP + L-Glutamate <=> Coenzyme F420 + GDP + Orthophosphate (R09400, EC 6.3.2.34). Catalysed by dehydro coenzyme F420 reductase / coenzyme F420-0:L-glutamate ligase / coenzyme F420-1:gamma-L-glutamate ligase: QU709_25810.

[Reaction sequence 12 (genes listed for only part of it)]
Step 1: p-Xylene <=> 4-Methylbenzyl alcohol. Reaction R05288. No gene is listed for this step.
Step 2: 4-Methylbenzyl alcohol <=> p-Tolualdehyde. 4-Methylbenzyl alcohol + NAD+ <=> p-Tolualdehyde + NADH + H+ (R05282, EC 1.1.1.90). Catalysed by aryl-alcohol dehydrogenase: QU709_00950.
Step 3: p-Tolualdehyde <=> Toluate. p-Tolualdehyde + NADP+ + H2O <=> Toluate + NADPH + H+ (R05289, EC 1.2.1.28). Catalysed by benzaldehyde dehydrogenase (NAD): QU709_01835.
Step 4: New starting compound: o-Xylene <=> 2-Methylbenzyl alcohol. Reaction R05442. No gene is listed for this step.
Step 5: 2-Methylbenzyl alcohol <=> 2-Methylbenzaldehyde. 2-Methylbenzyl alcohol + NAD+ <=> 2-Methylbenzaldehyde + NADH + H+ (R05348, EC 1.1.1.90). Catalysed by aryl-alcohol dehydrogenase: QU709_00950.
Step 6: 2-Methylbenzaldehyde <=> o-Toluate. 2-Methylbenzaldehyde + NADP+ + H2O <=> o-Toluate + NADPH + H+ (R05663, EC 1.2.1.28). Catalysed by benzaldehyde dehydrogenase (NAD): QU709_01835.
Step 7: New starting compound: m-Xylene <=> 3-Methylbenzyl alcohol. Reaction R05443. No gene is listed for this step.
Step 8: 3-Methylbenzyl alcohol <=> 3-Methylbenzaldehyde. 3-Methylbenzyl alcohol + NAD+ <=> 3-Methylbenzaldehyde + NADH + H+ (R05347, EC 1.1.1.90). Catalysed by aryl-alcohol dehydrogenase: QU709_00950.
Step 9: 3-Methylbenzaldehyde <=> m-Methylbenzoate. 3-Methylbenzaldehyde + NADP+ + H2O <=> m-Methylbenzoate + NADPH + H+ (R05664, EC 1.2.1.28). Catalysed by benzaldehyde dehydrogenase (NAD): QU709_01835.

[Reaction sequence 13 (genes listed for only part of it)]
Step 1: Nicotine <=> (S)-6-Hydroxynicotine. Nicotine + Acceptor + H2O <=> (S)-6-Hydroxynicotine + Reduced acceptor (R02860, EC 1.5.99.4). Catalysed by nicotine dehydrogenase subunit A: QU709_39110; nicotine dehydrogenase subunit B: QU709_39115; nicotine dehydrogenase subunit C: QU709_39120.
Step 2: (S)-6-Hydroxynicotine <=> 5-(6-Hydroxypyridin-3-yl)-1-methyl-3,4-dihydro-2H-pyrrol-1-ium. (S)-6-Hydroxynicotine + Oxygen <=> 5-(6-Hydroxypyridin-3-yl)-1-methyl-3,4-dihydro-2H-pyrrol-1-ium + Hydrogen peroxide (R13642). Catalysed by (S)-6-hydroxynicotine oxidase: QU709_39145.
Step 3: New starting compound: (R)-Nicotine <=> (R)-6-Hydroxynicotine. (R)-Nicotine + Acceptor + H2O <=> (R)-6-Hydroxynicotine + Reduced acceptor (R07946, EC 1.5.99.4). Catalysed by nicotine dehydrogenase subunit A: QU709_39110; nicotine dehydrogenase subunit B: QU709_39115; nicotine dehydrogenase subunit C: QU709_39120.
Step 4: (R)-6-Hydroxynicotine <=> 5-(6-Hydroxypyridin-3-yl)-1-methyl-3,4-dihydro-2H-pyrrol-1-ium. Reaction R13644. No gene is listed for this step.
Step 5: 5-(6-Hydroxypyridin-3-yl)-1-methyl-3,4-dihydro-2H-pyrrol-1-ium => 6-Hydroxypseudooxynicotine. 5-(6-Hydroxypyridin-3-yl)-1-methyl-3,4-dihydro-2H-pyrrol-1-ium + H2O <=> 6-Hydroxypseudooxynicotine (R13643). Non-enzymatic.
Step 6: 6-Hydroxypseudooxynicotine <=> 2,6-Dihydroxypseudooxynicotine. 6-Hydroxypseudooxynicotine + Acceptor + H2O <=> 2,6-Dihydroxypseudooxynicotine + Reduced acceptor (R07514, EC 1.5.99.14). Catalysed by 6-hydroxypseudooxynicotine dehydrogenase subunit alpha: QU709_39080; 6-hydroxypseudooxynicotine dehydrogenase subunit gamma: QU709_39160.
Step 7: 2,6-Dihydroxypseudooxynicotine <=> 2,6-Dihydroxypyridine + 4-Methylaminobutyrate. 2,6-Dihydroxypseudooxynicotine + H2O <=> 2,6-Dihydroxypyridine + 4-Methylaminobutyrate (R07515, EC 3.7.1.19). Catalysed by 2,6-dihydroxypseudooxynicotine hydrolase: QU709_39165.
Step 8: 4-Methylaminobutyrate <=> Succinate semialdehyde. Reaction R10101. No gene is listed for this step.

[Reaction sequence 14 (genes listed for only part of it)]
Step 1: D-Gluconic acid <=> 2-Dehydro-3-deoxy-D-gluconate. Reaction R01538. No gene is listed for this step.
Step 2: 2-Dehydro-3-deoxy-D-gluconate <=> 2-Dehydro-3-deoxy-6-phospho-D-gluconate. ATP + 2-Dehydro-3-deoxy-D-gluconate <=> ADP + 2-Dehydro-3-deoxy-6-phospho-D-gluconate (R01541, EC 2.7.1.45). Catalysed by 2-dehydro-3-deoxygluconokinase: QU709_14760, QU709_39405, QU709_44900.
Step 3: 2-Dehydro-3-deoxy-6-phospho-D-gluconate <=> D-Glyceraldehyde 3-phosphate + Pyruvate (R05605, EC 4.1.2.14). Catalysed by 2-dehydro-3-deoxyphosphogluconate aldolase / (4S)-4-hydroxy-2-oxoglutarate aldolase: QU709_31095.
Step 4: D-Glyceraldehyde 3-phosphate <=> 3-Phospho-D-glyceroyl phosphate. Reaction R01061 (gap, QU709_41560), as in step 3 of reaction sequence 7.
Step 5: 3-Phospho-D-glyceroyl phosphate <=> 3-Phospho-D-glycerate. Reaction R01512 (QU709_33305), as in step 2 of reaction sequence 7.

[Reaction sequence 15]
Step 1: Nitrate <=> Nitrite. Nitrite + Acceptor + H2O <=> Nitrate + Reduced acceptor (R00798, EC 1.7.99.-). Catalysed by assimilatory nitrate reductase electron transfer subunit: QU709_29130; assimilatory nitrate reductase catalytic subunit: QU709_29175.
Step 2: Nitrite <=> Ammonia. Ammonia + 3 NAD+ + 2 H2O <=> Nitrite + 3 NADH + 3 H+ (R00787, EC 1.7.1.15). Catalysed by nitrite reductase (NADH) large subunit: nirB (QU709_29125); nitrite reductase (NADH) small subunit: nirD (QU709_29120).

[Reaction sequence 16 (genes listed for only part of it)]
Step 1: Toluene <=> Benzyl alcohol. Reaction R02550. No gene is listed for this step.
Step 2: Benzyl alcohol <=> Benzaldehyde. Benzyl alcohol + NAD+ <=> Benzaldehyde + NADH + H+ (R01763, EC 1.1.1.90). Catalysed by aryl-alcohol dehydrogenase: QU709_00950.
Step 3: Benzaldehyde <=> Benzoate. Benzaldehyde + NAD+ + H2O <=> Benzoate + NADH + H+ (R01419, EC 1.2.1.28). Catalysed by benzaldehyde dehydrogenase (NAD): QU709_01835.

[Further reactions]
- Acetyl-CoA <=> Malonyl-CoA. ATP + Acetyl-CoA + HCO3- <=> ADP + Orthophosphate + Malonyl-CoA (R00742, EC 6.4.1.2). Catalysed by acetyl-CoA/propionyl-CoA/long-chain acyl-CoA carboxylase, biotin carboxylase, biotin carboxyl carrier protein: QU709_15135.
- 3-Hydroxypropionyl-CoA <=> Propenoyl-CoA. 3-Hydroxypropionyl-CoA <=> Propenoyl-CoA + H2O (R03045, EC 4.2.1.17). Catalysed by enoyl-CoA hydratase: QU709_12165; 3-hydroxyacyl-CoA dehydrogenase / enoyl-CoA hydratase / 3-hydroxybutyryl-CoA epimerase: QU709_04850.
- Propanoyl-CoA <=> (S)-Methylmalonyl-CoA. ATP + Propanoyl-CoA + HCO3- <=> ADP + Orthophosphate + (S)-Methylmalonyl-CoA (R01859, EC 6.4.1.3). Catalysed by acetyl-CoA/propionyl-CoA/long-chain acyl-CoA carboxylase, biotin carboxylase, biotin carboxyl carrier protein: QU709_15135; propionyl-CoA/long-chain acyl-CoA carboxylase carboxyl transferase subunit: QU709_15110; acyl-CoA carboxylase epsilon subunit: QU709_15115.
- (S)-Methylmalonyl-CoA <=> (R)-Methylmalonyl-CoA. (R)-Methylmalonyl-CoA <=> (S)-Methylmalonyl-CoA (R02765, EC 5.1.99.1). Catalysed by methylmalonyl-CoA/ethylmalonyl-CoA epimerase: mce (QU709_12605).
- (R)-Methylmalonyl-CoA <=> Succinyl-CoA (R00833, EC 5.4.99.2). Catalysed by methylmalonyl-CoA mutase, N-terminal domain: QU709_15405, QU709_44605; methylmalonyl-CoA mutase, C-terminal domain: QU709_44610.
- 2-Hydroxymuconate semialdehyde <=> 2-Hydroxymuconate. 2-Hydroxymuconate semialdehyde + NAD+ + H2O <=> 2-Hydroxymuconate + NADH + H+ (R02762, EC 1.2.1.85). Catalysed by aminomuconate-semialdehyde/2-hydroxymuconate-6-semialdehyde dehydrogenase: QU709_02950.
- 2-Hydroxymuconate <=> gamma-Oxalocrotonate (R03966, EC 5.3.2.6). Catalysed by 4-oxalocrotonate tautomerase: dmpI (QU709_07740).
- 4-Hydroxy-2-oxopentanoate <=> Pyruvate + Acetaldehyde. Acetaldehyde + Pyruvate <=> 4-Hydroxy-2-oxopentanoate (R00750, EC 4.1.3.39). Catalysed by 4-hydroxy 2-oxovalerate aldolase: QU709_09140.
- 2-Hydroxy-5-methyl-cis,cis-muconic semialdehyde <=> 2-Hydroxy-5-methyl-cis,cis-muconate. 2-Hydroxy-5-methyl-cis,cis-muconic semialdehyde + NAD+ + H2O <=> 2-Hydroxy-5-methyl-cis,cis-muconate + NADH + H+ (R05353, EC 1.2.1.85). Catalysed by aminomuconate-semialdehyde/2-hydroxymuconate-6-semialdehyde dehydrogenase: QU709_02950.
- 2-Hydroxy-5-methyl-cis,cis-muconate <=> 2-Oxo-5-methyl-cis-muconate (R05389, EC 5.3.2.6). Catalysed by 4-oxalocrotonate tautomerase: dmpI.
- (2S)-Ethylmalonyl-CoA <=> (2R)-Ethylmalonyl-CoA (R09979, EC 5.1.99.1). Catalysed by methylmalonyl-CoA/ethylmalonyl-CoA epimerase: mce.
- (2R)-Ethylmalonyl-CoA <=> (2S)-Methylsuccinyl-CoA (R09292, EC 5.4.99.63). Catalysed by ethylmalonyl-CoA mutase: QU709_07145.
- Glycine <=> L-Serine. 5,10-Methylenetetrahydrofolate + Glycine + H2O <=> Tetrahydrofolate + L-Serine (R00945, EC 2.1.2.1). Catalysed by glycine hydroxymethyltransferase: glyA (QU709_12030), glyA (QU709_12775), QU709_15670.
- D-Glycerate <=> 2-Phospho-D-glycerate. D-Glycerate + ATP <=> 2-Phospho-D-glycerate + ADP (R08572, EC 2.7.1.165). Catalysed by glycerate 2-kinase: QU709_07215, QU709_32050.

The pathway described above: Microbial metabolism in diverse environments - Streptomyces coralus
KEGG pathway scoa01120
Class: Pathway map
